Polyketide sugar unit biosynthesis - Betaproteobacteria bacterium UKL13-2
KEGG pathway beb00523
Organism: Betaproteobacteria bacterium UKL13-2 (Prokaryotes > Bacteria > Betaproteobacteria > unclassified Betaproteobacteria)
Projected from a reference pathway through KEGG orthologs, so not all of it need apply to this organism.
Class: Metabolism > Metabolism of terpenoids and polyketides

[dTDP-L-Rha biosynthesis, Glc-1P => dTDP-L-Rha (module M00793, partly present)]
(1) D-Glucose 1-phosphate => dTDP-glucose. dTTP + D-Glucose 1-phosphate <=> Diphosphate + dTDP-glucose (R02328, EC 2.7.7.24). Catalysed by glucose-1-phosphate thymidylyltransferase: AEM42_00305.
(2) dTDP-glucose => dTDP-4-oxo-6-deoxy-D-glucose. dTDP-glucose <=> dTDP-4-oxo-6-deoxy-D-glucose + H2O (R06513, EC 4.2.1.46). Catalysed by dTDP-glucose 4,6-dehydratase: AEM42_00300.
(3) dTDP-4-oxo-6-deoxy-D-glucose <=> dTDP-4-dehydro-beta-L-rhamnose (R06514, EC 5.1.3.13). Catalysed by dTDP-4-dehydrorhamnose 3,5-epimerase: AEM42_00310.
(4) dTDP-4-dehydro-beta-L-rhamnose => dTDP-L-rhamnose. Reaction R02777. No gene is listed for this step.
